Citrate cycle (TCA cycle) in Nitrosomonas communis
Subsystem of KBase model GCF_001007935.1, a genome-scale metabolic model of Nitrosomonas communis. It holds 11 reactions and 11 genes.
The model file names no subsystems; reactions are grouped by the subsystem or pathway that their identifiers have in BiGG, VMH, KEGG or MetaCyc, so a group may be only a fragment of its pathway.

- NAD + L-Malate <-> NADH + Oxaloacetate + H+ in the cytosol. (S)-malate:NAD+ oxidoreductase (EC 1.1.1.299, 1.1.1.37), encoded by AAW31_RS11350. KEGG R00342.
- H2O + Acetyl-CoA + Oxaloacetate -> CoA + H+ + Citrate in the cytosol. acetyl-CoA:oxaloacetate C-acetyltransferase (thioester-hydrolysing) (EC 2.3.3.1, 2.3.3.16, 2.3.3.3), encoded by AAW31_RS16430. KEGG R00351.
- Citrate <-> H2O + cis-Aconitate in the cytosol. citrate hydro-lyase (cis-aconitate-forming) (EC 4.2.1.3, 4.2.1.4), encoded by AAW31_RS13700. KEGG R01325.
- Isocitrate <-> H2O + cis-Aconitate in the cytosol. isocitrate hydro-lyase (cis-aconitate-forming) (EC 4.2.1.3), encoded by AAW31_RS13700. KEGG R01900.
- ATP + CoA + Succinate <-> ADP + Phosphate + Succinyl-CoA in the cytosol. Succinate:CoA ligase (ADP-forming) (EC 6.2.1.5), encoded by AAW31_RS03265 and AAW31_RS03270 and AAW31_RS08290 and AAW31_RS08295. KEGG R00405.
- Succinyl-CoA + Dihydrolipoamide <-> CoA + S-Succinyldihydrolipoamide in the cytosol. succinyl-CoA:enzyme N6-(dihydrolipoyl)lysine S-succinyltransferase (EC 2.3.1.61), encoded by AAW31_RS16440. KEGG R02570.
- Lipoamide + 3-Carboxy-1-hydroxypropyl-ThPP <-> TPP + S-Succinyldihydrolipoamide in the cytosol. 3-Carboxy-1-hydroxypropyl-ThPP:lipoamde (EC 1.2.4.2), encoded by AAW31_RS16435. KEGG R03316.
- 2-Oxoglutarate + TPP + H+ -> CO2 + 3-Carboxy-1-hydroxypropyl-ThPP in the cytosol. 2-Oxoglutarate:Thiamin diphosphate 2-oxidoreductase(decarboxylating (EC 1.2.4.2), encoded by AAW31_RS16435. KEGG R00621.
- L-Malate <-> H2O + Fumarate in the cytosol. (S)-malate hydro-lyase (fumarate-forming) (EC 4.2.1.2), encoded by AAW31_RS10905. KEGG R01082.
- NADP + Isocitrate <-> NADPH + H+ + Oxalosuccinate in the cytosol. Isocitrate:NADP+ oxidoreductase (decarboxylating) (EC 1.1.1.42), encoded by AAW31_RS16195. KEGG R01899.
- H+ + Oxalosuccinate -> CO2 + 2-Oxoglutarate in the cytosol. oxalosuccinate carboxy-lyase (2-oxoglutarate-forming) (EC 1.1.1.42, 4.1.1.-), encoded by AAW31_RS16195. KEGG R00268.

Genes: AAW31_RS16195, AAW31_RS16435, AAW31_RS16440, AAW31_RS11350, AAW31_RS03265, AAW31_RS03270, AAW31_RS08290, AAW31_RS08295, AAW31_RS10905, AAW31_RS13700, AAW31_RS16430